Histidine metabolism in an organism or community that the file does not name
Subsystem of SRR9222001.asm1 (Gibbons-Lab/2021_microbiome_course_data), a genome-scale metabolic model of an organism or community that the file does not name. It holds 20 reactions and 16 genes.
The model file names no subsystems; reactions are grouped by the subsystem or pathway that their identifiers have in BiGG, VMH, KEGG or MetaCyc, so a group may be only a fragment of its pathway.

1. N Formyl L glutamate amidohydrolase
   N-Formyl-L-glutamate + H2O → Formate + L-Glutamate + H+  (cytosol)

2. Histidinol-phosphate transaminase, EC 2.6.1.9
   L-Glutamate + 3-(Imidazol-4-yl)-2-oxopropyl phosphate → 2-Oxoglutarate + L-Histidinol phosphate  (cytosol)
   Genes: k141_291_379

3. Histidinol-phosphatase, EC 3.1.3.15
   H2O + L-Histidinol phosphate → L-Histidinol + Phosphate  (cytosol)
   Genes: k141_163_37 or k141_195_111 or k141_291_378

4. Histidinol dehydrogenase, cytosol, EC 1.1.1.23
   H2O + L-Histidinol + 2 NAD+ → 3 H+ + L-Histidine + 2 NADH  (cytosol)
   Genes: k141_291_380

5. Histidase r, EC 4.3.1.3
   L-Histidine → Ammonium + Urocanate  (cytosol)
   Genes: k141_82_8

6. Urocanase, EC 4.2.1.49
   H2O + Urocanate → 4-Imidazolone-5-propanoate  (cytosol)
   Genes: k141_82_4

7. 4 Imidazolone 5 propanoate propionase
   4-Imidazolone-5-propanoate + H2O → N-Formimino-L-glutamate  (cytosol)
   Genes: k141_82_6

8. N Formimino L glutamate formiminohydrolase
   H2O + N-Formimino-L-glutamate → Formamide + L-Glutamate  (cytosol)

9. Imidazolonepropionase, EC 3.5.2.7
   4-Imidazolone-5-propanoate + H2O → N-Formimidoyl-L-glutamate  (cytosol)
   Genes: k141_82_6

10. Formimidoyltransferase cyclodeaminase, EC 2.1.2.5, 4.3.1.4
   N-Formimidoyl-L-glutamate + 5,6,7,8-Tetrahydrofolate → 5-Formiminotetrahydrofolate + L-Glutamate  (cytosol)
   Genes: k141_82_5

11. Histidinol dehydrogenase, EC 1.1.1.23
   H2O + L-Histidinol + 2 NAD+ → 3 H+ + L-Histidine + 2 NADH  (cytosol)
   Genes: k141_291_380

12. Histidinol dehydrogenase step (Histidinal forming)
   L-Histidinol + NAD+ ⇌ H+ + L-histidinal + NADH  (cytosol)
   Genes: k141_291_380

13. Histidinol dehydrogenase (histidine forming)
   H2O + L-histidinal + NAD+ → 2 H+ + L-Histidine + NADH  (cytosol)
   Genes: k141_291_380

14. Phosphoribosylpyrophosphate synthetase, EC 2.7.6.1
   ATP + Alpha-D-Ribose 5-phosphate ⇌ AMP + H+ + 5-Phospho-alpha-D-ribose 1-diphosphate  (cytosol)
   Genes: k141_82_129

15. ATP phosphoribosyltransferase, EC 2.4.2.17
   ATP + 5-Phospho-alpha-D-ribose 1-diphosphate → Diphosphate + 1-(5-Phosphoribosyl)-ATP  (cytosol)
   Genes: k141_291_381

16. Phosphoribosyl-ATP pyrophosphatase, EC 3.6.1.31
   H2O + 1-(5-Phosphoribosyl)-ATP → H+ + Diphosphate + 1-(5-Phosphoribosyl)-AMP  (cytosol)
   Genes: k141_238_49 or k141_291_380 or k141_82_143

17. Phosphoribosyl-AMP cyclohydrolase, EC 3.5.4.19
   H2O + 1-(5-Phosphoribosyl)-AMP → 1-(5-Phosphoribosyl)-5-[(5-phosphoribosylamino)methylideneamino]imidazole-4-carboxamide  (cytosol)
   Genes: k141_238_49 or k141_291_380

18. 1-(5-phosphoribosyl)-5-[(5-phosphoribosylamino)methylideneamino)imidazole-4-carboxamide isomerase, EC 5.3.1.16
   1-(5-Phosphoribosyl)-5-[(5-phosphoribosylamino)methylideneamino]imidazole-4-carboxamide ⇌ 5-[(5-phospho-1-deoxyribulos-1-ylamino)methylideneamino]-1-(5-phosphoribosyl)imidazole-4-carboxamide  (cytosol)
   Genes: k141_238_51

19. Imidazole-glycerol-3-phosphate synthase, EC 2.4.2.-, 4.1.3.-
   L-Glutamine + 5-[(5-phospho-1-deoxyribulos-1-ylamino)methylideneamino]-1-(5-phosphoribosyl)imidazole-4-carboxamide → 5-Amino-1-(5-Phospho-D-ribosyl)imidazole-4-carboxamide + D-erythro-1-(Imidazol-4-yl)glycerol 3-phosphate + L-Glutamate + H+  (cytosol)
   Genes: k141_238_50 or k141_238_52 or (k141_238_50 and k141_238_52)

20. Imidazoleglycerol-phosphate dehydratase, EC 4.2.1.19
   D-erythro-1-(Imidazol-4-yl)glycerol 3-phosphate → H2O + 3-(Imidazol-4-yl)-2-oxopropyl phosphate  (cytosol)
   Genes: k141_291_378

Genes: k141_82_6, k141_291_381, k141_82_5, k141_291_380, k141_82_8, k141_163_37, k141_195_111, k141_291_378, k141_291_379, k141_238_50, k141_238_52, k141_238_49, k141_82_143, k141_238_51, k141_82_129, k141_82_4